Methionine and cysteine metabolism in Bilophila wadsworthia 3_1_6
Subsystem of AGORA 1.03 Bilophila wadsworthia 3_1_6, a genome-scale metabolic model of Bilophila wadsworthia 3_1_6. It holds 14 reactions and 15 genes.

- 5 Methyltetrahydropteroyltri L glutamate + S-Adenosyl-L-homocysteine + proton <-> S-Adenosyl-L-methionine + Tetrahydropteroyltri L glutamate in the cytosol. Methyltransferase, encoded by 563192.3.peg.2125 and 563192.3.peg.2126.
- S-Adenosyl-L-homocysteine + Water <-> Adenosine + L-homocysteine in the cytosol. Adenosylhomocysteinase, encoded by 563192.3.peg.2260.
- O-Acetyl-L-homoserine + Reduced thioredoxin + thiosulfate(2-) <-> acetate + proton + L-homocysteine + Sulfite + Oxidized thioredoxin in the cytosol. O-Acetyl-L-homoserine acetate-lyase, encoded by 563192.3.peg.1023 or 563192.3.peg.2230.
- O-Acetyl-L-serine + Reduced thioredoxin + thiosulfate(2-) <-> acetate + L-cysteine + proton + Sulfite + Oxidized thioredoxin in the cytosol. cysteine synthase (Thiosulfate), encoded by 563192.3.peg.1615.
- 3 Water + Hydrogen sulfide + 3 Nicotinamide adenine dinucleotide phosphate <-> 5 proton + 3 Nicotinamide adenine dinucleotide phosphate - reduced + Sulfite in the cytosol. sulfite reductase (NADPH2) (EC 1.8.1.2), no gene assigned.
- 5-Methyltetrahydrofolate + L-homocysteine -> proton + L-methionine + 5,6,7,8-Tetrahydrofolate in the cytosol. Methionine Synthase (EC 2.1.1.13), encoded by 563192.3.peg.2832.
- ATP + Water + L-methionine -> S-Adenosyl-L-methionine + hydrogenphosphate + Diphosphate in the cytosol. Methionine Adenosyltransferase (EC 2.5.1.6), encoded by 563192.3.peg.2763.
- 5 Methyltetrahydropteroyltri L glutamate + L-homocysteine -> L-methionine + Tetrahydropteroyltri L glutamate in the cytosol. 5 methyltetrahydropteroyltriglutamate homocysteine S methyltransferase, encoded by 563192.3.peg.2125 and 563192.3.peg.2126.
- O-Acetyl-L-homoserine + Hydrogen sulfide -> acetate + proton + L-homocysteine in the cytosol. O-acetylhomoserine (thiol)-lyase (EC 2.5.1.49), encoded by 563192.3.peg.1023 or 563192.3.peg.2230.
- L-homoserine + Succinyl-CoA -> Coenzyme A + O-Succinyl-L-homoserine in the cytosol. homoserine O-succinyltransferase (EC 2.3.1.46), encoded by 563192.3.peg.1022.
- Hydrogen sulfide + O-Succinyl-L-homoserine -> proton + L-homocysteine + Succinate in the cytosol. O-succinylhomoserine lyase (H2S), irreversible (EC 2.5.1.-, 2.5.1.48), encoded by 563192.3.peg.1023 or 563192.3.peg.2230.
- Acetyl-CoA + L-serine -> O-Acetyl-L-serine + Coenzyme A in the cytosol. Serine acetyltransferase (EC 2.3.1.30), encoded by 563192.3.peg.1372 or 563192.3.peg.2318 or 563192.3.peg.3234.
- O-Acetyl-L-serine + Hydrogen sulfide -> acetate + L-cysteine + proton in the cytosol. cysteine synthase (EC 2.5.1.47, 2.5.1.65), encoded by 563192.3.peg.1615.
- L-serine -> Ammonium + pyruvate in the cytosol. L-Serine Ammonia-Lyase Ec:4.3.1.17, encoded by 563192.3.peg.1999 or 563192.3.peg.2733 or 563192.3.peg.550.

Genes: 563192.3.peg.2125, 563192.3.peg.2126, 563192.3.peg.2260, 563192.3.peg.1023, 563192.3.peg.2230, 563192.3.peg.1615, 563192.3.peg.1022, 563192.3.peg.2763, 563192.3.peg.2832, 563192.3.peg.1372, 563192.3.peg.2318, 563192.3.peg.3234, 563192.3.peg.1999, 563192.3.peg.2733, 563192.3.peg.550